One subsystem of Model Exported from COBRA Toolbox (hongzhonglu/yeast_GEM_multi_omics_analysis), a genome-scale metabolic model of Saccharomyces cerevisiae S288C: 67 reactions and 9 genes.

reaction | equation | compartment | EC | gene rule | PMID
4PP-IP5 depyrophosphorylation to IP6 | 4-diphospho-1D-myo-inositol pentakisphosphate + H2O => H+ + myo-inositol hexakisphosphate + phosphate | cytoplasm | - | VIP1 or DDP1 | -
5-diphosphoinositol-1,2,3,4,6-pentakisphosphate diphosphohydrolase | 5-diphospho-1D-myo-inositol pentakisphosphate + H2O => H+ + myo-inositol hexakisphosphate + phosphate | cytoplasm | - | DDP1 | -
5PP-IP5 pyrophosphorylation to 4,5-PP2-IP4 | 5-diphospho-1D-myo-inositol pentakisphosphate + 2 H+ + phosphate <=> 4,5-bis(diphospho)-1D-myo-inositol tetrakisphosphate + H2O | cytoplasm | - | VIP1 | -
5PP-IP5 pyrophosphorylation to 5,6-PP2-IP4 | 5-diphospho-1D-myo-inositol pentakisphosphate + 2 H+ + phosphate <=> 5,6-bis(diphospho)-1D-myo-inositol tetrakisphosphate + H2O | cytoplasm | - | VIP1 | -
diphosphoinositol-1,3,4,6-tetrakisphosphate diphosphohydrolase | 5,6-bis(diphospho)-1D-myo-inositol tetrakisphosphate + 3 H2O => 3 H+ + myo-inositol 1,3,4,5,6-pentakisphosphate + 3 phosphate | cytoplasm | - | DDP1 | -
6PP-IP5 depyrophosphorylation to IP6 | 6-diphospho-1D-myo-inositol pentakisphosphate + H2O => H+ + myo-inositol hexakisphosphate + phosphate | cytoplasm | - | VIP1 or DDP1 | -
myo-inositol-1-phosphate synthase | D-glucose 6-phosphate => 1D-myo-inositol 1-phosphate | cytoplasm | - | INO1 | -
myo-inositol 1-phosphatase | 1D-myo-inositol 1-phosphate + H2O => myo-inositol + phosphate | cytoplasm | - | INM2 or INM1 | -
PI synthase (1-16:1, 2-16:1), ER membrane | CDP-diacylglycerol (1-16:1, 2-16:1) + myo-inositol => 2 H+ + CMP + 1-phosphatidyl-1D-myo-inositol (1-16:1, 2-16:1) | cytoplasm | - | PIS1 | -
PI synthase (1-16:1, 2-18:1), ER membrane | CDP-diacylglycerol (1-16:1, 2-18:1) + myo-inositol => 2 H+ + CMP + 1-phosphatidyl-1D-myo-inositol (1-16:1, 2-18:1) | cytoplasm | - | PIS1 | -
PI synthase (1-18:1, 2-18:1), ER membrane | CDP-diacylglycerol (1-18:1, 2-18:1) + myo-inositol => 2 H+ + CMP + 1-phosphatidyl-1D-myo-inositol (1-18:1, 2-18:1) | cytoplasm | - | PIS1 | -
phosphatidylinositol 4-kinase (1-16:0, 2-16:1), nucleus | ATP + H+ + 1-phosphatidyl-1D-myo-inositol (1-16:0, 2-16:1) => ADP + 1-phosphatidyl-1D-myo-inositol 4-phosphate (1-16:0, 2-16:1) | cytoplasm | - | PIK1 | -
PI 4-P 5-kinase (1-16:0, 2-16:1), nucleus | ATP + H+ + 1-phosphatidyl-1D-myo-inositol 4-phosphate (1-16:0, 2-16:1) => ADP + 1-phosphatidyl-1D-myo-inositol 4,5-bisphosphate (1-16:0, 2-16:1) | cytoplasm | - | MSS4 | -
phosphatidylinositol 4-kinase (1-16:1, 2-16:1), nucleus | ATP + H+ + 1-phosphatidyl-1D-myo-inositol (1-16:1, 2-16:1) => ADP + 1-phosphatidyl-1D-myo-inositol 4-phosphate (1-16:1, 2-16:1) | cytoplasm | - | PIK1 | -
PI 4-P 5-kinase (1-16:1, 2-16:1), nucleus | ATP + H+ + 1-phosphatidyl-1D-myo-inositol 4-phosphate (1-16:1, 2-16:1) => ADP + 1-phosphatidyl-1D-myo-inositol 4,5-bisphosphate (1-16:1, 2-16:1) | cytoplasm | - | MSS4 | -
phosphatidylinositol 4-kinase (1-18:0, 2-16:1), nucleus | ATP + H+ + 1-phosphatidyl-1D-myo-inositol (1-18:0, 2-16:1) => ADP + 1-phosphatidyl-1D-myo-inositol 4-phosphate (1-18:0, 2-16:1) | cytoplasm | - | PIK1 | -
PI 4-P 5-kinase (1-18:0, 2-16:1), nucleus | ATP + H+ + 1-phosphatidyl-1D-myo-inositol 4-phosphate (1-18:0, 2-16:1) => ADP + 1-phosphatidyl-1D-myo-inositol 4,5-bisphosphate (1-18:0, 2-16:1) | cytoplasm | - | MSS4 | -
phosphatidylinositol 4-kinase (1-18:1, 2-16:1), nucleus | ATP + H+ + 1-phosphatidyl-1D-myo-inositol (1-18:1, 2-16:1) => ADP + 1-phosphatidyl-1D-myo-inositol 4-phosphate (1-18:1, 2-16:1) | cytoplasm | - | PIK1 | -
PI 4-P 5-kinase (1-18:1, 2-16:1), nucleus | ATP + H+ + 1-phosphatidyl-1D-myo-inositol 4-phosphate (1-18:1, 2-16:1) => ADP + 1-phosphatidyl-1D-myo-inositol 4,5-bisphosphate (1-18:1, 2-16:1) | cytoplasm | - | MSS4 | -
phosphatidylinositol 4-kinase (1-16:0, 2-18:1), nucleus | ATP + H+ + 1-phosphatidyl-1D-myo-inositol (1-16:0, 2-18:1) => ADP + 1-phosphatidyl-1D-myo-inositol 4-phosphate (1-16:0, 2-18:1) | cytoplasm | - | PIK1 | -
PI 4-P 5-kinase (1-16:0, 2-18:1), nucleus | ATP + H+ + 1-phosphatidyl-1D-myo-inositol 4-phosphate (1-16:0, 2-18:1) => ADP + 1-phosphatidyl-1D-myo-inositol 4,5-bisphosphate (1-16:0, 2-18:1) | cytoplasm | - | MSS4 | -
phosphatidylinositol 4-kinase (1-16:1, 2-18:1), nucleus | ATP + H+ + 1-phosphatidyl-1D-myo-inositol (1-16:1, 2-18:1) => ADP + 1-phosphatidyl-1D-myo-inositol 4-phosphate (1-16:1, 2-18:1) | cytoplasm | - | PIK1 | -
PI 4-P 5-kinase (1-16:1, 2-18:1), nucleus | ATP + H+ + 1-phosphatidyl-1D-myo-inositol 4-phosphate (1-16:1, 2-18:1) => ADP + 1-phosphatidyl-1D-myo-inositol 4,5-bisphosphate (1-16:1, 2-18:1) | cytoplasm | - | MSS4 | -
phosphatidylinositol 4-kinase (1-18:0, 2-18:1), nucleus | ATP + H+ + 1-phosphatidyl-1D-myo-inositol (1-18:0, 2-18:1) => ADP + 1-phosphatidyl-1D-myo-inositol 4-phosphate (1-18:0, 2-18:1) | cytoplasm | - | PIK1 | -
PI 4-P 5-kinase (1-18:0, 2-18:1), nucleus | ATP + H+ + 1-phosphatidyl-1D-myo-inositol 4-phosphate (1-18:0, 2-18:1) => ADP + 1-phosphatidyl-1D-myo-inositol 4,5-bisphosphate (1-18:0, 2-18:1) | cytoplasm | - | MSS4 | -
phosphatidylinositol 4-kinase (1-18:1, 2-18:1), nucleus | ATP + H+ + 1-phosphatidyl-1D-myo-inositol (1-18:1, 2-18:1) => ADP + 1-phosphatidyl-1D-myo-inositol 4-phosphate (1-18:1, 2-18:1) | cytoplasm | - | PIK1 | -
PI 4-P 5-kinase (1-18:1, 2-18:1), nucleus | ATP + H+ + 1-phosphatidyl-1D-myo-inositol 4-phosphate (1-18:1, 2-18:1) => ADP + 1-phosphatidyl-1D-myo-inositol 4,5-bisphosphate (1-18:1, 2-18:1) | cytoplasm | - | MSS4 | -
PI 4-P 5-kinase (1-16:0, 2-16:1), cell envelope | H+ + ATP + 1-phosphatidyl-1D-myo-inositol 4-phosphate (1-16:0, 2-16:1) => ADP + 1-phosphatidyl-1D-myo-inositol 4,5-bisphosphate (1-16:0, 2-16:1) | cytoplasm | - | MSS4 | -
PI 4-P 5-kinase (1-16:1, 2-16:1), cell envelope | H+ + ATP + 1-phosphatidyl-1D-myo-inositol 4-phosphate (1-16:1, 2-16:1) => ADP + 1-phosphatidyl-1D-myo-inositol 4,5-bisphosphate (1-16:1, 2-16:1) | cytoplasm | - | MSS4 | -
PI 4-P 5-kinase (1-18:0, 2-16:1), cell envelope | H+ + ATP + 1-phosphatidyl-1D-myo-inositol 4-phosphate (1-18:0, 2-16:1) => ADP + 1-phosphatidyl-1D-myo-inositol 4,5-bisphosphate (1-18:0, 2-16:1) | cytoplasm | - | MSS4 | -
PI 4-P 5-kinase (1-18:1, 2-16:1), cell envelope | H+ + ATP + 1-phosphatidyl-1D-myo-inositol 4-phosphate (1-18:1, 2-16:1) => ADP + 1-phosphatidyl-1D-myo-inositol 4,5-bisphosphate (1-18:1, 2-16:1) | cytoplasm | - | MSS4 | -
PI 4-P 5-kinase (1-16:0, 2-18:1), cell envelope | H+ + ATP + 1-phosphatidyl-1D-myo-inositol 4-phosphate (1-16:0, 2-18:1) => ADP + 1-phosphatidyl-1D-myo-inositol 4,5-bisphosphate (1-16:0, 2-18:1) | cytoplasm | - | MSS4 | -
PI 4-P 5-kinase (1-16:1, 2-18:1), cell envelope | H+ + ATP + 1-phosphatidyl-1D-myo-inositol 4-phosphate (1-16:1, 2-18:1) => ADP + 1-phosphatidyl-1D-myo-inositol 4,5-bisphosphate (1-16:1, 2-18:1) | cytoplasm | - | MSS4 | -
PI 4-P 5-kinase (1-18:0, 2-18:1), cell envelope | H+ + ATP + 1-phosphatidyl-1D-myo-inositol 4-phosphate (1-18:0, 2-18:1) => ADP + 1-phosphatidyl-1D-myo-inositol 4,5-bisphosphate (1-18:0, 2-18:1) | cytoplasm | - | MSS4 | -
PI 4-P 5-kinase (1-18:1, 2-18:1), cell envelope | H+ + ATP + 1-phosphatidyl-1D-myo-inositol 4-phosphate (1-18:1, 2-18:1) => ADP + 1-phosphatidyl-1D-myo-inositol 4,5-bisphosphate (1-18:1, 2-18:1) | cytoplasm | - | MSS4 | -
PI 3-P phosphatase (1-16:0, 2-16:1), ER membrane | H2O + 1-phosphatidyl-1D-myo-inositol 3-phosphate (1-16:0, 2-16:1) => 2 H+ + phosphate + 1-phosphatidyl-1D-myo-inositol (1-16:0, 2-16:1) | cytoplasm | - | SAC1 | -
PI 3-P phosphatase (1-16:1, 2-16:1), ER membrane | H2O + 1-phosphatidyl-1D-myo-inositol 3-phosphate (1-16:1, 2-16:1) => 2 H+ + phosphate + 1-phosphatidyl-1D-myo-inositol (1-16:1, 2-16:1) | cytoplasm | - | SAC1 | -
PI 3-P phosphatase (1-18:0, 2-16:1), ER membrane | H2O + 1-phosphatidyl-1D-myo-inositol 3-phosphate (1-18:0, 2-16:1) => 2 H+ + phosphate + 1-phosphatidyl-1D-myo-inositol (1-18:0, 2-16:1) | cytoplasm | - | SAC1 | -
PI 3-P phosphatase (1-18:1, 2-16:1), ER membrane | H2O + 1-phosphatidyl-1D-myo-inositol 3-phosphate (1-18:1, 2-16:1) => 2 H+ + phosphate + 1-phosphatidyl-1D-myo-inositol (1-18:1, 2-16:1) | cytoplasm | - | SAC1 | -
PI 3-P phosphatase (1-16:0, 2-18:1), ER membrane | H2O + 1-phosphatidyl-1D-myo-inositol 3-phosphate (1-16:0, 2-18:1) => 2 H+ + phosphate + 1-phosphatidyl-1D-myo-inositol (1-16:0, 2-18:1) | cytoplasm | - | SAC1 | -
PI 3-P phosphatase (1-16:1, 2-18:1), ER membrane | H2O + 1-phosphatidyl-1D-myo-inositol 3-phosphate (1-16:1, 2-18:1) => 2 H+ + phosphate + 1-phosphatidyl-1D-myo-inositol (1-16:1, 2-18:1) | cytoplasm | - | SAC1 | -
PI 3-P phosphatase (1-18:0, 2-18:1), ER membrane | H2O + 1-phosphatidyl-1D-myo-inositol 3-phosphate (1-18:0, 2-18:1) => 2 H+ + phosphate + 1-phosphatidyl-1D-myo-inositol (1-18:0, 2-18:1) | cytoplasm | - | SAC1 | -
PI 3-P phosphatase (1-18:1, 2-18:1), ER membrane | H2O + 1-phosphatidyl-1D-myo-inositol 3-phosphate (1-18:1, 2-18:1) => 2 H+ + phosphate + 1-phosphatidyl-1D-myo-inositol (1-18:1, 2-18:1) | cytoplasm | - | SAC1 | -
PI 3-P phosphatase (1-16:0, 2-16:1), Golgi membrane | H2O + 1-phosphatidyl-1D-myo-inositol 3-phosphate (1-16:0, 2-16:1) => phosphate + 2 H+ + 1-phosphatidyl-1D-myo-inositol (1-16:0, 2-16:1) | cytoplasm | - | SAC1 | -
PI 3-P phosphatase (1-16:1, 2-16:1), Golgi membrane | H2O + 1-phosphatidyl-1D-myo-inositol 3-phosphate (1-16:1, 2-16:1) => phosphate + 2 H+ + 1-phosphatidyl-1D-myo-inositol (1-16:1, 2-16:1) | cytoplasm | - | SAC1 | -
PI 3-P phosphatase (1-18:0, 2-16:1), Golgi membrane | H2O + 1-phosphatidyl-1D-myo-inositol 3-phosphate (1-18:0, 2-16:1) => phosphate + 2 H+ + 1-phosphatidyl-1D-myo-inositol (1-18:0, 2-16:1) | cytoplasm | - | SAC1 | -
PI 3-P phosphatase (1-18:1, 2-16:1), Golgi membrane | H2O + 1-phosphatidyl-1D-myo-inositol 3-phosphate (1-18:1, 2-16:1) => phosphate + 2 H+ + 1-phosphatidyl-1D-myo-inositol (1-18:1, 2-16:1) | cytoplasm | - | SAC1 | -
PI 3-P phosphatase (1-16:0, 2-18:1), Golgi membrane | H2O + 1-phosphatidyl-1D-myo-inositol 3-phosphate (1-16:0, 2-18:1) => phosphate + 2 H+ + 1-phosphatidyl-1D-myo-inositol (1-16:0, 2-18:1) | cytoplasm | - | SAC1 | -
PI 3-P phosphatase (1-16:1, 2-18:1), Golgi membrane | H2O + 1-phosphatidyl-1D-myo-inositol 3-phosphate (1-16:1, 2-18:1) => phosphate + 2 H+ + 1-phosphatidyl-1D-myo-inositol (1-16:1, 2-18:1) | cytoplasm | - | SAC1 | -
PI 3-P phosphatase (1-18:0, 2-18:1), Golgi membrane | H2O + 1-phosphatidyl-1D-myo-inositol 3-phosphate (1-18:0, 2-18:1) => phosphate + 2 H+ + 1-phosphatidyl-1D-myo-inositol (1-18:0, 2-18:1) | cytoplasm | - | SAC1 | -
PI 3-P phosphatase (1-18:1, 2-18:1), Golgi membrane | H2O + 1-phosphatidyl-1D-myo-inositol 3-phosphate (1-18:1, 2-18:1) => phosphate + 2 H+ + 1-phosphatidyl-1D-myo-inositol (1-18:1, 2-18:1) | cytoplasm | - | SAC1 | -
PI 4-P phosphatase (1-16:0, 2-16:1), ER membrane | H2O + 1-phosphatidyl-1D-myo-inositol 4-phosphate (1-16:0, 2-16:1) => 2 H+ + phosphate + 1-phosphatidyl-1D-myo-inositol (1-16:0, 2-16:1) | cytoplasm | - | SAC1 | -
PI 4-P phosphatase (1-16:1, 2-16:1), ER membrane | H2O + 1-phosphatidyl-1D-myo-inositol 4-phosphate (1-16:1, 2-16:1) => 2 H+ + phosphate + 1-phosphatidyl-1D-myo-inositol (1-16:1, 2-16:1) | cytoplasm | - | SAC1 | -
PI 4-P phosphatase (1-18:0, 2-16:1), ER membrane | H2O + 1-phosphatidyl-1D-myo-inositol 4-phosphate (1-18:0, 2-16:1) => 2 H+ + phosphate + 1-phosphatidyl-1D-myo-inositol (1-18:0, 2-16:1) | cytoplasm | - | SAC1 | -
PI 4-P phosphatase (1-18:1, 2-16:1), ER membrane | H2O + 1-phosphatidyl-1D-myo-inositol 4-phosphate (1-18:1, 2-16:1) => 2 H+ + phosphate + 1-phosphatidyl-1D-myo-inositol (1-18:1, 2-16:1) | cytoplasm | - | SAC1 | -
PI 4-P phosphatase (1-16:0, 2-18:1), ER membrane | H2O + 1-phosphatidyl-1D-myo-inositol 4-phosphate (1-16:0, 2-18:1) => 2 H+ + phosphate + 1-phosphatidyl-1D-myo-inositol (1-16:0, 2-18:1) | cytoplasm | - | SAC1 | -
PI 4-P phosphatase (1-16:1, 2-18:1), ER membrane | H2O + 1-phosphatidyl-1D-myo-inositol 4-phosphate (1-16:1, 2-18:1) => 2 H+ + phosphate + 1-phosphatidyl-1D-myo-inositol (1-16:1, 2-18:1) | cytoplasm | - | SAC1 | -
PI 4-P phosphatase (1-18:0, 2-18:1), ER membrane | H2O + 1-phosphatidyl-1D-myo-inositol 4-phosphate (1-18:0, 2-18:1) => 2 H+ + phosphate + 1-phosphatidyl-1D-myo-inositol (1-18:0, 2-18:1) | cytoplasm | - | SAC1 | -
PI 4-P phosphatase (1-18:1, 2-18:1), ER membrane | H2O + 1-phosphatidyl-1D-myo-inositol 4-phosphate (1-18:1, 2-18:1) => 2 H+ + phosphate + 1-phosphatidyl-1D-myo-inositol (1-18:1, 2-18:1) | cytoplasm | - | SAC1 | -
PI 4-P phosphatase (1-16:0, 2-16:1), Golgi membrane | H2O + 1-phosphatidyl-1D-myo-inositol 4-phosphate (1-16:0, 2-16:1) => phosphate + 2 H+ + 1-phosphatidyl-1D-myo-inositol (1-16:0, 2-16:1) | cytoplasm | - | SAC1 | -
PI 4-P phosphatase (1-16:1, 2-16:1), Golgi membrane | H2O + 1-phosphatidyl-1D-myo-inositol 4-phosphate (1-16:1, 2-16:1) => phosphate + 2 H+ + 1-phosphatidyl-1D-myo-inositol (1-16:1, 2-16:1) | cytoplasm | - | SAC1 | -
PI 4-P phosphatase (1-18:0, 2-16:1), Golgi membrane | H2O + 1-phosphatidyl-1D-myo-inositol 4-phosphate (1-18:0, 2-16:1) => phosphate + 2 H+ + 1-phosphatidyl-1D-myo-inositol (1-18:0, 2-16:1) | cytoplasm | - | SAC1 | -
PI 4-P phosphatase (1-18:1, 2-16:1), Golgi membrane | H2O + 1-phosphatidyl-1D-myo-inositol 4-phosphate (1-18:1, 2-16:1) => phosphate + 2 H+ + 1-phosphatidyl-1D-myo-inositol (1-18:1, 2-16:1) | cytoplasm | - | SAC1 | -
PI 4-P phosphatase (1-16:0, 2-18:1), Golgi membrane | H2O + 1-phosphatidyl-1D-myo-inositol 4-phosphate (1-16:0, 2-18:1) => phosphate + 2 H+ + 1-phosphatidyl-1D-myo-inositol (1-16:0, 2-18:1) | cytoplasm | - | SAC1 | -
PI 4-P phosphatase (1-16:1, 2-18:1), Golgi membrane | H2O + 1-phosphatidyl-1D-myo-inositol 4-phosphate (1-16:1, 2-18:1) => phosphate + 2 H+ + 1-phosphatidyl-1D-myo-inositol (1-16:1, 2-18:1) | cytoplasm | - | SAC1 | -
PI 4-P phosphatase (1-18:0, 2-18:1), Golgi membrane | H2O + 1-phosphatidyl-1D-myo-inositol 4-phosphate (1-18:0, 2-18:1) => phosphate + 2 H+ + 1-phosphatidyl-1D-myo-inositol (1-18:0, 2-18:1) | cytoplasm | - | SAC1 | -
PI 4-P phosphatase (1-18:1, 2-18:1), Golgi membrane | H2O + 1-phosphatidyl-1D-myo-inositol 4-phosphate (1-18:1, 2-18:1) => phosphate + 2 H+ + 1-phosphatidyl-1D-myo-inositol (1-18:1, 2-18:1) | cytoplasm | - | SAC1 | -

Genes: VIP1, DDP1, INM2, INM1, INO1, PIS1, PIK1, MSS4, SAC1

Subsystem: Inositol phosphate metabolism